One subsystem of ViNE (diCenzo-GC/ViNE_Reconstruction), a genome-scale metabolic model of an organism or community that the file does not name: 15 reactions and 34 genes.

reaction | equation | compartment | EC | gene rule | PMID
aspartate kinase | Leave_ATP[H] + Leave_L-ASPARTATE[H] → Leave_ADP[H] + Leave_L-BETA-ASPARTYL-P[H] | H | - | Leave_MtrunA17Chr7g0252051 or Leave_MtrunA17Chr8g0377971 or Leave_MtrunA17Chr6g0461951 | -
aspartate-semialdehyde dehydrogenase | Leave_PROTON[H] + Leave_NADPH[H] + Leave_L-BETA-ASPARTYL-P[H] → Leave_Pi[H] + Leave_NADP[H] + Leave_L-ASPARTATE-SEMIALDEHYDE[H] | H | - | Leave_MtrunA17Chr8g0392071 | -
dihydrodipicolinate synthase | Leave_PYRUVATE[H] + Leave_L-ASPARTATE-SEMIALDEHYDE[H] → Leave_PROTON[H] + 2 Leave_WATER[H] + Leave_2-3-DIHYDRODIPICOLINATE[H] | H | - | Leave_MtrunA17Chr8g0351641 or Leave_MtrunA17Chr7g0245941 or Leave_MtrunA17Chr8g0351631 or Leave_MtrunA17Chr8g0351611 or Leave_MtrunA17Chr1g0195781 or Leave_MtrunA17Chr8g0351581 | -
diaminopimelate decarboxylase | Leave_PROTON[H] + Leave_MESO-DIAMINOPIMELATE[H] → Leave_CARBON-DIOXIDE[H] + Leave_LYS[H] | H | - | Leave_MtrunA17Chr5g0405861 | -
dihydrodipicolinate reductase | Leave_PROTON[H] + Leave_NADH[H] + Leave_2-3-DIHYDRODIPICOLINATE[H] → Leave_NAD[H] + Leave_DELTA1-PIPERIDEINE-2-6-DICARBOXYLATE[H] | H | - | Leave_MtrunA17Chr1g0203761 or Leave_MtrunA17Chr8g0347731 | -
LL-diaminopimelate aminotransferase | Leave_PROTON[H] + Leave_GLT[H] + Leave_WATER[H] + Leave_DELTA1-PIPERIDEINE-2-6-DICARBOXYLATE[H] → Leave_2-KETOGLUTARATE[H] + Leave_LL-DIAMINOPIMELATE[H] | H | - | Leave_MtrunA17Chr4g0049271 or Leave_MtrunA17Chr2g0278911 | -
diaminopimelate epimerase | Leave_LL-DIAMINOPIMELATE[H] ⇌ Leave_MESO-DIAMINOPIMELATE[H] | H | - | Leave_MtrunA17Chr7g0244401 or Leave_MtrunA17Chr7g0263141 | -
dihydrodipicolinate reductase | Leave_PROTON[H] + Leave_NADPH[H] + Leave_2-3-DIHYDRODIPICOLINATE[H] → Leave_NADP[H] + Leave_DELTA1-PIPERIDEINE-2-6-DICARBOXYLATE[H] | H | - | Leave_MtrunA17Chr1g0203761 or Leave_MtrunA17Chr8g0347731 | -
aspartate kinase | Root_ATP[H] + Root_L-ASPARTATE[H] → Root_ADP[H] + Root_L-BETA-ASPARTYL-P[H] | H | - | Root_MtrunA17Chr7g0252051 or Root_MtrunA17Chr8g0377971 or Root_MtrunA17Chr6g0461951 | -
aspartate-semialdehyde dehydrogenase | Root_PROTON[H] + Root_NADPH[H] + Root_L-BETA-ASPARTYL-P[H] → Root_Pi[H] + Root_NADP[H] + Root_L-ASPARTATE-SEMIALDEHYDE[H] | H | - | Root_MtrunA17Chr8g0392071 | -
dihydrodipicolinate synthase | Root_PYRUVATE[H] + Root_L-ASPARTATE-SEMIALDEHYDE[H] → Root_PROTON[H] + 2 Root_WATER[H] + Root_2-3-DIHYDRODIPICOLINATE[H] | H | - | Root_MtrunA17Chr8g0351641 or Root_MtrunA17Chr7g0245941 or Root_MtrunA17Chr8g0351631 or Root_MtrunA17Chr8g0351611 or Root_MtrunA17Chr1g0195781 or Root_MtrunA17Chr8g0351581 | -
diaminopimelate decarboxylase | Root_PROTON[H] + Root_MESO-DIAMINOPIMELATE[H] → Root_CARBON-DIOXIDE[H] + Root_LYS[H] | H | - | Root_MtrunA17Chr5g0405861 | -
dihydrodipicolinate reductase | Root_PROTON[H] + Root_NADH[H] + Root_2-3-DIHYDRODIPICOLINATE[H] → Root_NAD[H] + Root_DELTA1-PIPERIDEINE-2-6-DICARBOXYLATE[H] | H | - | Root_MtrunA17Chr1g0203761 or Root_MtrunA17Chr8g0347731 | -
LL-diaminopimelate aminotransferase | Root_PROTON[H] + Root_GLT[H] + Root_WATER[H] + Root_DELTA1-PIPERIDEINE-2-6-DICARBOXYLATE[H] → Root_2-KETOGLUTARATE[H] + Root_LL-DIAMINOPIMELATE[H] | H | - | Root_MtrunA17Chr4g0049271 or Root_MtrunA17Chr2g0278911 | -
diaminopimelate epimerase | Root_LL-DIAMINOPIMELATE[H] ⇌ Root_MESO-DIAMINOPIMELATE[H] | H | - | Root_MtrunA17Chr7g0244401 or Root_MtrunA17Chr7g0263141 | -

Subsystem: lysine biosynthesis VI